A KEGG organism pathway
Organism: Lactococcus lactis subsp. cremoris A76 (Prokaryotes > Bacteria > Bacilli > Lactococcus)
Derived from the reference map by orthology, which does not show that the pathway is active here.

Reactions
- Phenylpyruvate <=> L-Phenylalanine. L-Phenylalanine + 2-Oxoglutarate <=> Phenylpyruvate + L-Glutamate (R00694, EC 2.6.1.9). Catalysed by histidinol-phosphate aminotransferase: llh_6750.
- 2-Phenylacetamide => Phenylacetic acid. 2-Phenylacetamide + H2O <=> Phenylacetic acid + Ammonia (R02540, EC 3.5.1.4). Catalysed by amidase: llh_1055.

Name of this pathway: Phenylalanine metabolism - Lactococcus lactis subsp. cremoris A76
KEGG pathway llr00360
Class: Metabolism > Amino acid metabolism
